MGYG000316505.gff (ParkinsonLab/ChickenGIT_modeling): IMPSYN-HIGH-HCO3
Organism: an organism or community that the file does not name
5 reactions and 3 genes.

- Adenylosuccinate <-> AMP + Fumarate in the cytosol. N6-(1,2-dicarboxyethyl)AMP AMP-lyase (fumarate-forming) (EC 4.3.2.2), encoded by MGYG000316505_20_9713_11134. KEGG R01083; MetaNetX MNXR95493.
- SAICAR <-> H+ + Fumarate + AICAR in the cytosol. 1-(5'-Phosphoribosyl)-5-amino-4-(N-succinocarboxamide)-imidazole AMP-lyase (EC 4.3.2.2), encoded by MGYG000316505_20_9713_11134. MetaNetX MNXR95494.
- 10-Formyltetrahydrofolate + AICAR <-> Tetrahydrofolate + FAICAR in the cytosol. 10-Formyltetrahydrofolate:5'-phosphoribosyl-5-amino-4-imidazolecarboxamide formyltransferase (EC 2.1.2.3), encoded by MGYG000316505_17_7241_5700. KEGG R04560; MetaNetX MNXR95639.
- H2O + IMP <-> FAICAR in the cytosol. IMP 1,2-hydrolase (decyclizing) (EC 3.5.4.10), encoded by MGYG000316505_17_7241_5700. KEGG R01127; MetaNetX MNXR100783.
- ATP + L-Aspartate + 5'-Phosphoribosyl-4-carboxy-5-aminoimidazole -> Phosphate + H+ + ADP + SAICAR in the cytosol. 1-(5-Phosphoribosyl)-5-amino-4-carboxyimidazole:L-aspartate ligase (ADP-forming) (EC 6.3.2.6), encoded by MGYG000316505_20_13483_12644. MetaNetX MNXR103158.

Genes: MGYG000316505_20_9713_11134, MGYG000316505_17_7241_5700, MGYG000316505_20_13483_12644